KBase model GCF_000017005.1: D-Glutamine and D-glutamate metabolism
Organism: Streptococcus gordonii str. Challis substr. CH1
3 reactions and 3 genes.
The model file names no subsystems; reactions are grouped by the subsystem or pathway that their identifiers have in BiGG, VMH, KEGG or MetaCyc, so a group may be only a fragment of its pathway.

reaction | equation | compartment | EC | gene rule | PMID
UDP-N-acetylmuramate:L-alanine ligase (ADP-forming) | ATP + L-Alanine + UDP-MurNAc → ADP + Phosphate + H+ + UDP-N-acetylmuramoyl-L-alanine | cytosol | 6.3.2.8 | SGO_RS02545 | -
UDP-N-acetylmuramoyl-L-alanine:D-glutamate ligase(ADP-forming) | ATP + D-Glutamate + UDP-N-acetylmuramoyl-L-alanine → ADP + Phosphate + H+ + UDP-N-acetylmuramoyl-L-alanyl-D-glutamate | cytosol | 6.3.2.9 | SGO_RS03305 | -
glutamate racemase | L-Glutamate ⇌ D-Glutamate | cytosol | 5.1.1.3 | SGO_RS08220 | -